miBC2022_Pumilibacter_muris_CLA_AA_M08-draft (thh32/MiMiC2): glucosinolate biosynthesis from tyrosine
Organism: an organism or community that the file does not name
7 reactions and 1 gene.

1. L-Cysteine hydrogen-sulfide-lyase (deaminating; pyruvate-forming), EC 4.4.1.13, 4.4.1.6, 4.4.1.8
   H2O + L-Cysteine => Pyruvate + H+ + NH3 + H2S  (cytosol)
   Genes: NODE_1_length_542186_cov_348.989008_74991_76196

2. L-Cystine L-Cysteine-lyase (deaminating), EC 4.4.1.13, 4.4.1.6, 4.4.1.8
   H2O + L-Cystine <=> Pyruvate + NH3 + Thiocysteine  (cytosol)
   Genes: NODE_1_length_542186_cov_348.989008_74991_76196

3. Cystathionine L-homocysteine-lyase (deaminating), EC 4.4.1.13, 4.4.1.6, 4.4.1.8
   H2O + Cystathionine => Pyruvate + NH3 + Homocysteine  (cytosol)
   Genes: NODE_1_length_542186_cov_348.989008_74991_76196

4. Selenocystathionine L-homocysteine-lyase (deaminating), EC 4.4.1.13, 4.4.1.6, 4.4.1.8
   H2O + Selenocystathionine => Pyruvate + NH3 + Selenohomocysteine  (cytosol)
   Genes: NODE_1_length_542186_cov_348.989008_74991_76196

5. S-Alkyl-L-cysteine alkylthiol-lyase (deaminating), EC 4.4.1.13, 4.4.1.6, 4.4.1.8
   H+ + H2O + S-Alkyl-L-cysteine => Pyruvate + NH3 + Alkyl thiol  (cytosol)
   Genes: NODE_1_length_542186_cov_348.989008_74991_76196

6. RS-CH2-CH(NH3+)COO- thiol-lyase (deaminating), EC 4.4.1.13, 4.4.1.6, 4.4.1.8
   H+ + H2O + S-Aryl-L-cysteine => Pyruvate + NH3 + RSH  (cytosol)
   Genes: NODE_1_length_542186_cov_348.989008_74991_76196

7. L-cystathionine L-homocysteine-lyase (deaminating; pyruvate-forming), EC 4.4.1.13, 4.4.1.6, 4.4.1.8
   H2O + (2R)-2-azaniumyl-4-{[(2R)-2-azaniumyl-2-carboxylatoethyl]sulfanyl}butanoate => Pyruvate + NH3 + Homocysteine  (cytosol)
   Genes: NODE_1_length_542186_cov_348.989008_74991_76196